One subsystem of KBase model GCF_000954135.1, a genome-scale metabolic model of Ralstonia mannitolilytica: 68 reactions and 89 genes.
The model file names no subsystems; reactions are grouped by the subsystem or pathway that their identifiers have in BiGG, VMH, KEGG or MetaCyc, so a group may be only a fragment of its pathway.

reaction | equation | compartment | EC | gene rule | PMID
Transport of dicarboxylates, extracellular | H+ [extracellular space] + Fumarate [extracellular space] <=> H+ [cytosol] + Fumarate [cytosol] | several | 2.A.56.-.- | TK49_RS02255 | -
Transport of succinate, extracellular | Succinate [extracellular space] + H+ [extracellular space] <=> Succinate [cytosol] + H+ [cytosol] | several | 2.A.56.-.- | TK49_RS02255 | -
L-methionine R-oxide transport via ABC system | H2O [cytosol] + ATP [cytosol] + L-methionine R-oxide [extracellular space] => ADP [cytosol] + Phosphate [cytosol] + H+ [cytosol] + L-methionine R-oxide [cytosol] | several | - | TK49_RS08870 and TK49_RS08865 and TK49_RS19790 and TK49_RS20525 and TK49_RS19780 and TK49_RS02735 and TK49_RS20535 | -
Lead (Pb+2) ABC transporter | H2O [cytosol] + ATP [cytosol] + Pb [cytosol] => ADP [cytosol] + Phosphate [cytosol] + H+ [cytosol] + Pb [extracellular space] | several | - | TK49_RS00990 and TK49_RS01065 and TK49_RS16570 and TK49_RS16665 and TK49_RS22520 and TK49_RS22445 and TK49_RS16530 and TK49_RS18255 and TK49_RS02555 | -
oligopeptide-transporting ATPase | H2O [cytosol] + ATP [cytosol] + L-alanylglycine [extracellular space] => ADP [cytosol] + Phosphate [cytosol] + H+ [cytosol] + L-alanylglycine [cytosol] | several | 3.6.3.23, 3.A.1.5.- | TK49_RS09965 or gsiB [TK49_RS11035] or (TK49_RS10365 and TK49_RS03325) | -
Dipeptide transport via ABC system (ala-thr) | H2O [cytosol] + ATP [cytosol] + ala-L-Thr-L [extracellular space] => ADP [cytosol] + Phosphate [cytosol] + H+ [cytosol] + ala-L-Thr-L [cytosol] | several | 3.A.1.5.- | TK49_RS09965 or gsiB [TK49_RS11035] or (TK49_RS10365 and TK49_RS03325) | -
phosphate ABC transporter permease protein | PPi [cytosol] + H+ [cytosol] => PPi [extracellular space] + H+ [extracellular space] | several | - | TK49_RS10710 | -
Dipeptide transport via ABC system (ala-glu) | H2O [cytosol] + ATP [cytosol] + ala-L-glu-L [extracellular space] => ADP [cytosol] + Phosphate [cytosol] + H+ [cytosol] + ala-L-glu-L [cytosol] | several | 3.A.1.5.- | TK49_RS09965 or gsiB [TK49_RS11035] or (TK49_RS10365 and TK49_RS03325) | -
salicin transport via PEP:Pyr PTS | Phosphoenolpyruvate [cytosol] + Salicin [extracellular space] <=> Pyruvate [cytosol] + Salicin-6P [cytosol] | several | - | ptsP [TK49_RS06070] and ptsP [TK49_RS04770] | -
oligopeptide-transporting ATPase | H2O [cytosol] + ATP [cytosol] + Cys-Gly [extracellular space] => ADP [cytosol] + Phosphate [cytosol] + H+ [cytosol] + Cys-Gly [cytosol] | several | 3.6.3.23, 3.A.1.5.- | TK49_RS09965 or gsiB [TK49_RS11035] or (TK49_RS10365 and TK49_RS03325) | -
transport of (r)-3-hydroxybutanoate [extraorganism-cytosol](passive) | (R)-3-Hydroxybutanoate [extracellular space] <=> (R)-3-Hydroxybutanoate [cytosol] | several | - | TK49_RS15805 | -
Ammonia transport via diffusion | NH3 [extracellular space] <=> NH3 [cytosol] | several | - | TK49_RS04180 and TK49_RS04745 | -
hexanesulfonate transport via ABC system | H2O [cytosol] + ATP [cytosol] + hexanesulfonate [extracellular space] => ADP [cytosol] + Phosphate [cytosol] + H+ [cytosol] + hexanesulfonate [cytosol] | several | - | TK49_RS10835 and TK49_RS10840 and TK49_RS10855 and TK49_RS16815 and TK49_RS16820 and ssuC [TK49_RS10850] | -
transport of malonate [extraorganism-cytosol](secondary symport) | Malonate [extracellular space] + Na+ [extracellular space] <=> Malonate [cytosol] + Na+ [cytosol] | several | - | madL [TK49_RS19280] and madM [TK49_RS19275] | -
oligopeptide-transporting ATPase | H2O [cytosol] + ATP [cytosol] + Gly-Met [extracellular space] => ADP [cytosol] + Phosphate [cytosol] + H+ [cytosol] + Gly-Met [cytosol] | several | 3.6.3.23, 3.A.1.5.- | TK49_RS09965 or gsiB [TK49_RS11035] or (TK49_RS10365 and TK49_RS03325) | -
Proline-specific permease | H+ [extracellular space] + GABA [extracellular space] <=> H+ [cytosol] + GABA [cytosol] | several | - | gabP [TK49_RS03415] | -
cytochrome oxidase bo3 (ubiquinol-8: 2.5 protons) | 0.5 O2 [cytosol] + 2.5 H+ [cytosol] + Ubiquinol-8 [cytosol] => H2O [cytosol] + 2.5 H+ [extracellular space] + Ubiquinone-8 [cytosol] | several | - | (cyoA [TK49_RS00230] and cyoA [TK49_RS12060]) or (cyoC [TK49_RS12050] and cyoC [TK49_RS00220]) or (TK49_RS00215 and cyoD [TK49_RS12045]) or (cyoB [TK49_RS12055] and cyoB [TK49_RS00225]) or (TK49_RS21235 and TK49_RS21240) or sdhC [TK49_RS13615] or (TK49_RS00275 and petA [TK49_RS00280]) | -
oligopeptide-transporting ATPase | H2O [cytosol] + ATP [cytosol] + ala-L-asp-L [extracellular space] => ADP [cytosol] + Phosphate [cytosol] + H+ [cytosol] + ala-L-asp-L [cytosol] | several | 3.6.3.23, 3.A.1.5.- | TK49_RS09965 or gsiB [TK49_RS11035] or (TK49_RS10365 and TK49_RS03325) | -
Gly-Phe ABC transporters | H2O [cytosol] + ATP [cytosol] + Gly-Phe [extracellular space] => ADP [cytosol] + Phosphate [cytosol] + H+ [cytosol] + Gly-Phe [cytosol] | several | 3.A.1.5.- | TK49_RS09965 or gsiB [TK49_RS11035] or (TK49_RS10365 and TK49_RS03325) | -
Gly-Cys ABC transporters | H2O [cytosol] + ATP [cytosol] + Gly-Cys [extracellular space] => ADP [cytosol] + Phosphate [cytosol] + H+ [cytosol] + Gly-Cys [cytosol] | several | 3.A.1.5.- | TK49_RS09965 or gsiB [TK49_RS11035] or (TK49_RS10365 and TK49_RS03325) | -
Xanthine ion-coupled transport | H+ [extracellular space] + XAN [extracellular space] <=> H+ [cytosol] + XAN [cytosol] | several | 2.A.40.-.- | TK49_RS20835 and TK49_RS20240 | -
oligopeptide-transporting ATPase | H2O [cytosol] + ATP [cytosol] + Gly-Gln [extracellular space] => ADP [cytosol] + Phosphate [cytosol] + H+ [cytosol] + Gly-Gln [cytosol] | several | 3.6.3.23, 3.A.1.5.- | TK49_RS09965 or gsiB [TK49_RS11035] or (TK49_RS10365 and TK49_RS03325) | -
allantoin transport in via proton symport | H+ [extracellular space] + Allantoin [extracellular space] <=> H+ [cytosol] + Allantoin [cytosol] | several | - | TK49_RS14330 | -
ATP phosphohydrolase (vitamin B12-importing) | H2O [cytosol] + ATP [cytosol] + Vitamin B12r [extracellular space] => ADP [cytosol] + Phosphate [cytosol] + H+ [cytosol] + Vitamin B12r [cytosol] | several | 3.6.3.33 | TK49_RS15260 | -
cytosine transport in via proton symport | H+ [extracellular space] + Cytosine [extracellular space] <=> H+ [cytosol] + Cytosine [cytosol] | several | - | TK49_RS14330 | -
D-galactonate transport via proton symport, reversible | H+ [extracellular space] + D-Galactonate [extracellular space] <=> H+ [cytosol] + D-Galactonate [cytosol] | several | - | TK49_RS17080 | -
Thiamine transporter | H+ [extracellular space] + Thiamin [extracellular space] <=> H+ [cytosol] + Thiamin [cytosol] | several | - | TK49_RS14330 | -
monosaccharide-transporting ATPase | H2O [cytosol] + ATP [cytosol] + Thyminose [extracellular space] => ADP [cytosol] + Phosphate [cytosol] + H+ [cytosol] + Thyminose [cytosol] | several | 3.6.3.17 | TK49_RS18860 and TK49_RS09310 and yjfF [TK49_RS20950] and TK49_RS20945 and TK49_RS20860 and TK49_RS09300 and TK49_RS09305 | -
Arsenate transporter | Arsenate [cytosol] => Arsenate [extracellular space] | several | - | TK49_RS17015 | -
Inorganic phosphate transporter | Phosphate [cytosol] + H+ [cytosol] => Phosphate [extracellular space] + H+ [extracellular space] | several | 2.A.20.-.- | TK49_RS10710 | -
ZN2t4 | Zn2+ [cytosol] + H+ [extracellular space] + K+ [extracellular space] <=> Zn2+ [extracellular space] + H+ [cytosol] + K+ [cytosol] | several | - | dmeF [TK49_RS22215] and TK49_RS22325 and TK49_RS01185 | -
L-tryptophan transport in via proton symport | L-Tryptophan [extracellular space] + H+ [extracellular space] <=> L-Tryptophan [cytosol] + H+ [cytosol] | several | 2.A.3.1.- | TK49_RS16935 | -
Gly-Try ABC transporters | H2O [cytosol] + ATP [cytosol] + Gly-Tyr [extracellular space] => ADP [cytosol] + Phosphate [cytosol] + H+ [cytosol] + Gly-Tyr [cytosol] | several | 3.A.1.5.- | TK49_RS09965 or gsiB [TK49_RS11035] or (TK49_RS10365 and TK49_RS03325) | -
Proton sodium antiport | H+ [cytosol] + Na+ [extracellular space] <=> H+ [extracellular space] + Na+ [cytosol] | several | - | TK49_RS21990 or TK49_RS21990 | -
cobalt transport in/out via permease (no H+) | Co2+ [cytosol] <=> Co2+ [extracellular space] | several | - | corA [TK49_RS06520] and TK49_RS17330 | -
L-methionine S-oxide transport via ABC system | H2O [cytosol] + ATP [cytosol] + L-Methionine S-oxide [extracellular space] => ADP [cytosol] + Phosphate [cytosol] + H+ [cytosol] + L-Methionine S-oxide [cytosol] | several | - | TK49_RS08870 and TK49_RS08865 and TK49_RS19790 and TK49_RS20525 and TK49_RS19780 and TK49_RS02735 and TK49_RS20535 | -
chlorideion transport out via diffusion | Cl- [cytosol] <=> Cl- [extracellular space] | several | - | TK49_RS19055 and TK49_RS15450 and TK49_RS09040 and TK49_RS23170 | -
Transport of a-ketoglutarate, extracellular | 2-Oxoglutarate [extracellular space] + H+ [extracellular space] <=> 2-Oxoglutarate [cytosol] + H+ [cytosol] | several | 2.A.1.6.- | TK49_RS19125 | -
oligopeptide-transporting ATPase | H2O [cytosol] + ATP [cytosol] + Ala-Leu [extracellular space] => ADP [cytosol] + Phosphate [cytosol] + H+ [cytosol] + Ala-Leu [cytosol] | several | 3.6.3.23, 3.A.1.5.- | TK49_RS09965 or gsiB [TK49_RS11035] or (TK49_RS10365 and TK49_RS03325) | -
nitrate-transporting ATPase | H2O [cytosol] + ATP [cytosol] + Nitrate [extracellular space] => ADP [cytosol] + Phosphate [cytosol] + H+ [cytosol] + Nitrate [cytosol] | several | 3.6.3.26, 7.3.2.e | TK49_RS20485 and TK49_RS10095 and TK49_RS02780 and TK49_RS16805 and TK49_RS16825 and TK49_RS20505 | -
nitrate transport in via proton symport | H+ [extracellular space] + Nitrate [extracellular space] <=> H+ [cytosol] + Nitrate [cytosol] | several | - | TK49_RS18940 and TK49_RS15040 and TK49_RS18935 and TK49_RS21265 and TK49_RS07065 and TK49_RS06590 and TK49_RS03480 | -
cadminum transport out via antiport | H+ [extracellular space] + K+ [extracellular space] + Cd2+ [cytosol] <=> H+ [cytosol] + K+ [cytosol] + Cd2+ [extracellular space] | several | - | dmeF [TK49_RS22215] and TK49_RS22325 and TK49_RS01185 | -
cysteate transport via ABC system | H2O [cytosol] + ATP [cytosol] + L-Cysteate [extracellular space] => ADP [cytosol] + Phosphate [cytosol] + H+ [cytosol] + L-Cysteate [cytosol] | several | - | TK49_RS10835 and TK49_RS10840 and TK49_RS10855 and TK49_RS16815 and TK49_RS16820 and ssuC [TK49_RS10850] | -
oligopeptide-transporting ATPase | H2O [cytosol] + ATP [cytosol] + gly-asp-L [extracellular space] => ADP [cytosol] + Phosphate [cytosol] + H+ [cytosol] + gly-asp-L [cytosol] | several | 3.6.3.23 | TK49_RS09965 or gsiB [TK49_RS11035] or (TK49_RS10365 and TK49_RS03325) | -
MOPS transport via ABC system | H2O [cytosol] + ATP [cytosol] + MOPS [extracellular space] => ADP [cytosol] + Phosphate [cytosol] + H+ [cytosol] + MOPS [cytosol] | several | - | TK49_RS10835 and TK49_RS10840 and TK49_RS16815 and TK49_RS10855 and TK49_RS16820 and ssuC [TK49_RS10850] | -
Hypoxanthine ion-coupled transport | H+ [extracellular space] + HYXN [extracellular space] <=> H+ [cytosol] + HYXN [cytosol] | several | - | TK49_RS19160 | -
Dipeptide transport via ABC system (gly-pro-L) | H2O [cytosol] + ATP [cytosol] + gly-pro-L [extracellular space] => ADP [cytosol] + Phosphate [cytosol] + H+ [cytosol] + gly-pro-L [cytosol] | several | 3.A.1.5.- | TK49_RS09965 or gsiB [TK49_RS11035] or (TK49_RS10365 and TK49_RS03325) | -
cytochrome-c oxidase (H+/e- = 2) | 0.5 O2 [cytosol] + 6 H+ [cytosol] + 2 Cytochrome c2+ [cytosol] <=> H2O [cytosol] + 4 H+ [extracellular space] + 2 Cytochrome c3+ [cytosol] | several | 1.9.3.1 | ctaD [TK49_RS04845] and coxB [TK49_RS04840] and TK49_RS04860 | -
D-ribose transport out via ABC system | H2O [cytosol] + ATP [cytosol] + D-Ribose [cytosol] => ADP [cytosol] + Phosphate [cytosol] + H+ [cytosol] + D-Ribose [extracellular space] | several | 3.A.1.2.- | TK49_RS18860 and TK49_RS09310 and yjfF [TK49_RS20950] and TK49_RS20860 and TK49_RS20945 and TK49_RS09300 and TK49_RS09305 | -
Gly-Leu ABC transporters | H2O [cytosol] + ATP [cytosol] + Gly-Leu [extracellular space] => ADP [cytosol] + Phosphate [cytosol] + H+ [cytosol] + Gly-Leu [cytosol] | several | 3.A.1.5.- | TK49_RS09965 or gsiB [TK49_RS11035] or (TK49_RS10365 and TK49_RS03325) | -
TYRt6 | H+ [extracellular space] + L-Tyrosine [extracellular space] <=> H+ [cytosol] + L-Tyrosine [cytosol] | several | 2.A.3.1.- | TK49_RS16935 | -
O2 transport via diffusion | O2 [extracellular space] <=> O2 [cytosol] | several | - | - | -
Vitamin ABC transport | H2O [cytosol] + ATP [cytosol] + Vitamin B12 [extracellular space] => ADP [cytosol] + Phosphate [cytosol] + H+ [cytosol] + Vitamin B12 [cytosol] | several | - | TK49_RS15260 | -
choline transport via proton symport | H+ [extracellular space] + Choline [extracellular space] <=> H+ [cytosol] + Choline [cytosol] | several | - | TK49_RS13460 | -
Dipeptide transport via ABC system (gly-glu) | H2O [cytosol] + ATP [cytosol] + gly-glu-L [extracellular space] => ADP [cytosol] + Phosphate [cytosol] + H+ [cytosol] + gly-glu-L [cytosol] | several | - | TK49_RS09965 or gsiB [TK49_RS11035] or (TK49_RS10365 and TK49_RS03325) | -
oligopeptide-transporting ATPase | H2O [cytosol] + ATP [cytosol] + Ala-Gln [extracellular space] => ADP [cytosol] + Phosphate [cytosol] + H+ [cytosol] + Ala-Gln [cytosol] | several | 3.6.3.23, 3.A.1.5.- | TK49_RS09965 or gsiB [TK49_RS11035] or (TK49_RS10365 and TK49_RS03325) | -
Uracil permease | H+ [extracellular space] + Uracil [extracellular space] <=> H+ [cytosol] + Uracil [cytosol] | several | 2.A.40.-.- | TK49_RS14330 | -
Dipeptide transport via ABC system (met-ala) | H2O [cytosol] + ATP [cytosol] + met-L-ala-L [extracellular space] => ADP [cytosol] + Phosphate [cytosol] + H+ [cytosol] + met-L-ala-L [cytosol] | several | 3.A.1.5.- | TK49_RS09965 or gsiB [TK49_RS11035] or (TK49_RS10365 and TK49_RS03325) | -
Dipeptide transport via ABC system (gly-asn) | H2O [cytosol] + ATP [cytosol] + gly-asn-L [extracellular space] => ADP [cytosol] + Phosphate [cytosol] + H+ [cytosol] + gly-asn-L [cytosol] | several | 3.A.1.5.- | TK49_RS09965 or gsiB [TK49_RS11035] or (TK49_RS10365 and TK49_RS03325) | -
oligopeptide-transporting ATPase | H2O [cytosol] + ATP [cytosol] + Ala-His [extracellular space] => ADP [cytosol] + Phosphate [cytosol] + H+ [cytosol] + Ala-His [cytosol] | several | 3.6.3.23, 3.A.1.5.- | TK49_RS09965 or gsiB [TK49_RS11035] or (TK49_RS10365 and TK49_RS03325) | -
PHEt6 | L-Phenylalanine [extracellular space] + H+ [extracellular space] <=> L-Phenylalanine [cytosol] + H+ [cytosol] | several | 2.A.3.1.- | TK49_RS16935 and TK49_RS20390 | -
Maltose permease MAL31 | H+ [extracellular space] + L-Malate [extracellular space] <=> H+ [cytosol] + L-Malate [cytosol] | several | 2.A.56.-.- | TK49_RS02255 | -
CO2 transporter via diffusion | CO2 [extracellular space] <=> CO2 [cytosol] | several | - | - | -
transport of 4-hydroxybenzyl alcohol [extraorganism-cytosol](passive) | 4-Hydroxy-benzylalcohol [cytosol] => 4-Hydroxy-benzylalcohol [extracellular space] | several | - | - | -
Copper transport via ABC system | H2O [cytosol] + ATP [cytosol] + Cu2+ [extracellular space] => ADP [cytosol] + Phosphate [cytosol] + Cu2+ [cytosol] + H+ [cytosol] | several | - | TK49_RS00990 and TK49_RS01065 and TK49_RS16570 and TK49_RS16665 and TK49_RS22520 and TK49_RS22445 and TK49_RS16530 and TK49_RS18255 and TK49_RS02555 | -
Copper-transporting ATPase | H2O [cytosol] + ATP [cytosol] + Cu2+ [cytosol] => ADP [cytosol] + Phosphate [cytosol] + Cu2+ [extracellular space] + H+ [cytosol] | several | 3.6.3.-, 3.6.3.4, 3.A.3.-.- | TK49_RS00990 and TK49_RS01065 and TK49_RS16570 and TK49_RS16665 and TK49_RS22520 and TK49_RS22445 and TK49_RS16530 and TK49_RS18255 and TK49_RS02555 | -
Mg2+-importing ATPase | H2O [cytosol] + ATP [cytosol] + Mg [extracellular space] => ADP [cytosol] + Phosphate [cytosol] + H+ [cytosol] + Mg [cytosol] | several | 3.6.3.2, 7.2.2.m | - | -
magnesium transport in/out via permease (no H+) | Mg [cytosol] <=> Mg [extracellular space] | several | 1.A.35.-.- | corA [TK49_RS06520] and TK49_RS17330 | -

Genes: TK49_RS02255, TK49_RS08870, TK49_RS08865, TK49_RS19790, TK49_RS20525, TK49_RS19780, TK49_RS02735, TK49_RS20535, TK49_RS00990, TK49_RS01065, TK49_RS16570, TK49_RS16665, TK49_RS22520, TK49_RS22445, TK49_RS16530, TK49_RS18255, TK49_RS02555, TK49_RS09965, gsiB, TK49_RS10365, TK49_RS03325, TK49_RS10710, ptsP, TK49_RS15805, TK49_RS04180, TK49_RS04745, TK49_RS10835, TK49_RS10840, TK49_RS10855, TK49_RS16815, TK49_RS16820, ssuC, madL, madM, gabP, cyoA, cyoC, TK49_RS00215, cyoD, cyoB, TK49_RS21235, TK49_RS21240, sdhC, TK49_RS00275, petA, TK49_RS20835, TK49_RS20240, TK49_RS14330, TK49_RS15260, TK49_RS17080, TK49_RS18860, TK49_RS09310, yjfF, TK49_RS20945, TK49_RS20860, TK49_RS09300, TK49_RS09305, TK49_RS17015, dmeF, TK49_RS22325, TK49_RS01185, TK49_RS16935, TK49_RS21990, corA, TK49_RS17330, TK49_RS19055, TK49_RS15450, TK49_RS09040, TK49_RS23170, TK49_RS19125, TK49_RS20485, TK49_RS10095, TK49_RS02780, TK49_RS16805, TK49_RS16825, TK49_RS20505, TK49_RS18940, TK49_RS15040, TK49_RS18935, TK49_RS21265, TK49_RS07065, TK49_RS06590, TK49_RS03480, TK49_RS19160, ctaD, coxB, TK49_RS04860, TK49_RS13460, TK49_RS20390

Subsystem: Transport